Cardiolipin Biosynthesis CL(a-13:0/15:0/15:0/i-17:0) (SMP0678567)

Organism: Rattus norvegicus
Category: Metabolite Pathway / Metabolic
Propagated by homology from SMP0231989

Description
Cardiolipin (CL) is an important component of the inner mitochondrial membrane where it constitutes about 20% of the total lipid composition. It is essential for the optimal function of numerous enzymes that are involved in mitochondrial energy metabolism (Wikipedia). Cardiolipin biosynthesis occurs mainly in the mitochondria, but there also exists an alternative synthesis route for CDP-diacylglycerol that takes place in the endoplasmic reticulum. This second route may supplement this pathway. All membrane-localized enzymes are coloured dark green in the image. First, dihydroxyacetone phosphate (or glycerone phosphate) from glycolysis is used by the cytosolic enzyme glycerol-3-phosphate dehydrogenase [NAD(+)] to synthesize sn-glycerol 3-phosphate. Second, the mitochondrial outer membrane enzyme glycerol-3-phosphate acyltransferase esterifies an acyl-group to the sn-1 position of sn-glycerol 3-phosphate to form 1-acyl-sn-glycerol 3-phosphate (lysophosphatidic acid or LPA). Third, the enzyme 1-acyl-sn-glycerol-3-phosphate acyltransferase converts LPA into phosphatidic acid (PA or 1,2-diacyl-sn-glycerol 3-phosphate) by esterifying an acyl-group to the sn-2 position of the glycerol backbone. PA is then transferred to the inner mitochondrial membrane to continue cardiolipin synthesis. Fourth, magnesium-dependent phosphatidate cytidylyltransferase catalyzes the conversion of PA into CDP-diacylglycerol. Fifth, CDP-diacylglycerol--glycerol-3-phosphate 3-phosphatidyltransferase synthesizes phosphatidylglycerophosphate (PGP). Sixth, phosphatidylglycerophosphatase and protein-tyrosine phosphatase dephosphorylates PGP to form phosphatidylglycerol (PG). Last, cardiolipin synthase catalyzes the synthesis of cardiolipin by transferring a phosphatidyl group from a second CDP-diacylglycerol to PG. It requires a divalent metal cation cofactor.

References
PMID 15057822, PMID 22673903, PMID 15489334, PMID 15632090